Transport, Outer Membrane Porin in an organism or community that the file does not name (part 1 of 2)
Subsystem of 137 (SBRG/bigg_models), a genome-scale metabolic model of an organism or community that the file does not name. It holds 271 reactions and 6 genes.

1. (R)-Propane-1,2-diol transport via diffusion (extracellular to periplasm)
   (R)-Propane-1,2-diol [extracellular] <-> (R)-Propane-1,2-diol [periplasm]
   Genes: ECNA114_0261 or ECNA114_1015 or ECNA114_1539 or ECNA114_2308

2. (S)-Propane-1,2-diol transport via diffusion (extracellular to periplasm)
   (S)-Propane-1,2-diol [extracellular] <-> (S)-Propane-1,2-diol [periplasm]
   Genes: ECNA114_0261 or ECNA114_1015 or ECNA114_1539 or ECNA114_2308

3. 23cAMP transport via diffusion (extracellular to periplasm)
   2',3'-Cyclic AMP [extracellular] <-> 2',3'-Cyclic AMP [periplasm]
   Genes: ECNA114_0261 or ECNA114_1015 or ECNA114_1539 or ECNA114_2308

4. 23cCMP transport via diffusion (extracellular to periplasm)
   2',3'-Cyclic CMP [extracellular] <-> 2',3'-Cyclic CMP [periplasm]
   Genes: ECNA114_0261 or ECNA114_1015 or ECNA114_1539 or ECNA114_2308

5. 23cGMP transport via diffusion (extracellular to periplasm)
   2',3'-Cyclic GMP [extracellular] <-> 2',3'-Cyclic GMP [periplasm]
   Genes: ECNA114_0261 or ECNA114_1015 or ECNA114_1539 or ECNA114_2308

6. 23cUMP transport via diffusion (extracellular to periplasm)
   2',3'-Cyclic UMP [extracellular] <-> 2',3'-Cyclic UMP [periplasm]
   Genes: ECNA114_0261 or ECNA114_1015 or ECNA114_1539 or ECNA114_2308

7. 2,3-diaminopropionate transport via diffusion
   2,3-diaminopropionate [extracellular] <-> 2,3-diaminopropionate [periplasm]
   Genes: ECNA114_0261 or ECNA114_1015 or ECNA114_1539 or ECNA114_2308

8. Meso-2,6-Diaminoheptanedioate transport via diffusion (extracellular to periplasm)
   meso-2,6-Diaminoheptanedioate [extracellular] <-> meso-2,6-Diaminoheptanedioate [periplasm]
   Genes: ECNA114_0261 or ECNA114_1015 or ECNA114_1539 or ECNA114_2308

9. Dihydroxyphenylacetaldehyde transport via diffusion (extracellular to periplasm)
   3,4-Dihydroxyphenylacetaldehyde [extracellular] <-> 3,4-Dihydroxyphenylacetaldehyde [periplasm]
   Genes: ECNA114_0261 or ECNA114_1015 or ECNA114_1539 or ECNA114_2308

10. 3AMP transport via diffusion (extracellular to periplasm)
   3'-AMP [extracellular] <-> 3'-AMP [periplasm]
   Genes: ECNA114_0261 or ECNA114_1015 or ECNA114_1539 or ECNA114_2308

11. 3CMP transport via diffusion (extracellular to periplasm)
   3'-cmp [extracellular] <-> 3'-cmp [periplasm]
   Genes: ECNA114_0261 or ECNA114_1015 or ECNA114_1539 or ECNA114_2308

12. 3GMP transport via diffusion (extracellular to periplasm)
   3'-GMP [extracellular] <-> 3'-GMP [periplasm]
   Genes: ECNA114_1015 or ECNA114_1539 or ECNA114_2308 or ECNA114_0261

13. 3-hydroxypropionate transport via diffusion (extracellular to periplasm)
   3-Hydroxypropanoate [extracellular] <-> 3-Hydroxypropanoate [periplasm]
   Genes: ECNA114_1539 or ECNA114_1015 or ECNA114_2308 or ECNA114_0261

14. LalaDgluMdap (tripeptide) transport via diffusion (extracellular to periplasm)
   L-alanine-D-glutamate-meso-2,6-diaminoheptanedioate [extracellular] <-> L-alanine-D-glutamate-meso-2,6-diaminoheptanedioate [periplasm]
   Genes: ECNA114_0261 or ECNA114_1015 or ECNA114_1539 or ECNA114_2308

15. 3UMP transport via diffusion (extracellular to periplasm)
   3'-UMP [extracellular] <-> 3'-UMP [periplasm]
   Genes: ECNA114_0261 or ECNA114_1015 or ECNA114_1539 or ECNA114_2308

16. 4-hydroxyphenylacetaldehyde transport via diffusion (extracellular to periplasm)
   4-Hydroxyphenylacetaldehyde [extracellular] <-> 4-Hydroxyphenylacetaldehyde [periplasm]
   Genes: ECNA114_0261 or ECNA114_1015 or ECNA114_1539 or ECNA114_2308

17. LalaDgluMdapDala (pentapeptide) transport via diffusion (extracellular to periplasm)
   L-alanine-D-glutamate-meso-2,6-diaminoheptanedioate-D-alanine [extracellular] <-> L-alanine-D-glutamate-meso-2,6-diaminoheptanedioate-D-alanine [periplasm]
   Genes: ECNA114_0261 or ECNA114_1015 or ECNA114_1539 or ECNA114_2308

18. 5-Dehydro-D-gluconate transport via diffusion (extracellular to periplasm)
   5-Dehydro-D-gluconate [extracellular] <-> 5-Dehydro-D-gluconate [periplasm]
   Genes: ECNA114_0261 or ECNA114_1015 or ECNA114_2308 or ECNA114_1539

19. 5-Methylthio-D-ribose transport via proton diffusion (extracellular to periplasm)
   5-Methylthio-D-ribose [extracellular] <-> 5-Methylthio-D-ribose [periplasm]
   Genes: ECNA114_1539 or ECNA114_1015 or ECNA114_2308 or ECNA114_0261

20. 4-aminobutyrate transport via diffusion (extracellular to periplasm)
   4-Aminobutanoate [extracellular] <-> 4-Aminobutanoate [periplasm]
   Genes: ECNA114_0261 or ECNA114_1015 or ECNA114_1539 or ECNA114_2308

21. Acetoacetate transport via diffusion (extracellular to periplasm)
   Acetoacetate [extracellular] <-> Acetoacetate [periplasm]
   Genes: ECNA114_0261 or ECNA114_1015 or ECNA114_1539 or ECNA114_2308

22. Acetaldehyde transport via diffusion (extracellular to periplasm)
   Acetaldehyde [extracellular] <-> Acetaldehyde [periplasm]
   Genes: ECNA114_0261 or ECNA114_1015 or ECNA114_1539 or ECNA114_2308

23. N-acetyl-D-galactosamine 1-phosphate transport via diffusion (extracellular to periplasm)
   N-Acetyl-D-galactosamine 1-phosphate [extracellular] <-> N-Acetyl-D-galactosamine 1-phosphate [periplasm]
   Genes: ECNA114_0261 or ECNA114_1015 or ECNA114_1539 or ECNA114_2308

24. N-acetyl-D-galactosamine transport via diffusion (extracellular to periplasm)
   N-Acetyl-D-galactosamine [extracellular] <-> N-Acetyl-D-galactosamine [periplasm]
   Genes: ECNA114_0261 or ECNA114_1015 or ECNA114_1539 or ECNA114_2308

25. N-acetyl-D-glucosamine 1-phosphate transport via diffusion (extracellular to periplasm)
   N-Acetyl-D-glucosamine 1-phosphate [extracellular] <-> N-Acetyl-D-glucosamine 1-phosphate [periplasm]
   Genes: ECNA114_0261 or ECNA114_1015 or ECNA114_1539 or ECNA114_2308

26. N-Acetyl-D-glucosamine transport via diffusion (extracellular to periplasm)
   N-Acetyl-D-glucosamine [extracellular] <-> N-Acetyl-D-glucosamine [periplasm]
   Genes: ECNA114_0261 or ECNA114_1015 or ECNA114_1539 or ECNA114_2308

27. N-acetyl-D-mannosamine transport via diffusion (extracellular to periplasm)
   N-Acetyl-D-mannosamine [extracellular] <-> N-Acetyl-D-mannosamine [periplasm]
   Genes: ECNA114_0261 or ECNA114_1015 or ECNA114_1539 or ECNA114_2308

28. N-acetylmuramate transport via diffusion (extracellular to periplasm)
   N-Acetylmuramate [extracellular] -> N-Acetylmuramate [periplasm]
   Genes: ECNA114_0261 or ECNA114_1015 or ECNA114_1539 or ECNA114_2308

29. O-Acetyl-L-serine transport via diffusion (extracellular to periplasm)
   O-Acetyl-L-serine [extracellular] <-> O-Acetyl-L-serine [periplasm]
   Genes: ECNA114_1539 or ECNA114_2308 or ECNA114_0261 or ECNA114_1015

30. Acetate transport via diffusion (extracellular to periplasm)
   Acetate [extracellular] <-> Acetate [periplasm]
   Genes: ECNA114_0261 or ECNA114_1015 or ECNA114_1539 or ECNA114_2308

31. Adenine transport via diffusion (extracellular to periplasm)
   Adenine [extracellular] <-> Adenine [periplasm]
   Genes: ECNA114_0261 or ECNA114_1015 or ECNA114_1539 or ECNA114_2308

32. Agmatine transport via diffusion (extracellular to periplasm)
   Agmatine [extracellular] <-> Agmatine [periplasm]
   Genes: ECNA114_0261 or ECNA114_1015 or ECNA114_1539 or ECNA114_2308

33. Alpha-ketoglutarate transport via diffusion (extracellular to periplasm)
   2-Oxoglutarate [extracellular] <-> 2-Oxoglutarate [periplasm]
   Genes: ECNA114_0261 or ECNA114_1015 or ECNA114_1539 or ECNA114_2308

34. D-alanyl-D-alanine (DalaDala) transport via diffusion (extracellular to periplasm)
   D-Alanyl-D-alanine [extracellular] <-> D-Alanyl-D-alanine [periplasm]
   Genes: ECNA114_0261 or ECNA114_1015 or ECNA114_1539 or ECNA114_2308

35. L-alanine transport via diffusion (extracellular to periplasm)
   L-Alanine [extracellular] <-> L-Alanine [periplasm]
   Genes: ECNA114_0261 or ECNA114_1015 or ECNA114_1539 or ECNA114_2308

36. Allantoin transport via diffusion (extracellular to periplasm)
   Allantoin [extracellular] <-> Allantoin [periplasm]
   Genes: ECNA114_0261 or ECNA114_1015 or ECNA114_1539 or ECNA114_2308

37. Allose transport via diffusion (extracellular to periplasm)
   D-Allose [extracellular] <-> D-Allose [periplasm]
   Genes: ECNA114_0261 or ECNA114_1015 or ECNA114_1539 or ECNA114_2308

38. AMP transport via diffusion (extracellular to periplasm)
   AMP [extracellular] <-> AMP [periplasm]
   Genes: ECNA114_2308 or ECNA114_1015 or ECNA114_1539 or ECNA114_0261

39. GlcNAc-anhMurNAc transport via diffusion (extracellular to periplasm)
   N-Acetyl-D-glucosamine(anhydrous)N-Acetylmuramic acid [extracellular] <-> N-Acetyl-D-glucosamine(anhydrous)N-Acetylmuramic acid [periplasm]
   Genes: ECNA114_0261 or ECNA114_1015 or ECNA114_1539 or ECNA114_2308

40. Arbutin transport via diffusion (extracellular to periplasm)
   Arbutin [extracellular] -> Arbutin [periplasm]
   Genes: ECNA114_2308 or ECNA114_1539 or ECNA114_0261 or ECNA114_1015

41. L-arabinose transport via diffusion (extracellular to periplasm)
   L-Arabinose [extracellular] <-> L-Arabinose [periplasm]
   Genes: ECNA114_0261 or ECNA114_1015 or ECNA114_1539 or ECNA114_2308

42. L-arginine transport via diffusion (extracellular to periplasm)
   L-Arginine [extracellular] <-> L-Arginine [periplasm]
   Genes: ECNA114_0261 or ECNA114_1015 or ECNA114_1539 or ECNA114_2308

43. L-ascorbate transport via diffusion (extracellular to periplasm)
   L-Ascorbate [extracellular] <-> L-Ascorbate [periplasm]
   Genes: ECNA114_0261 or ECNA114_1015 or ECNA114_1539 or ECNA114_2308

44. L-asparagine transport via diffusion (extracellular to periplasm)
   L-Asparagine [extracellular] <-> L-Asparagine [periplasm]
   Genes: ECNA114_0261 or ECNA114_1015 or ECNA114_1539 or ECNA114_2308

45. Arsenite transport via diffusion (extracellular to periplasm)
   arsenite [extracellular] <-> arsenite [periplasm]
   Genes: ECNA114_0261 or ECNA114_1015 or ECNA114_1539 or ECNA114_2308

46. L-aspartate transport via diffusion (extracellular to periplasm)
   L-Aspartate [extracellular] <-> L-Aspartate [periplasm]
   Genes: ECNA114_0261 or ECNA114_1015 or ECNA114_1539 or ECNA114_2308

47. Beta-alanine transport via diffusion (extracellular to periplasm)
   beta-Alanine [extracellular] <-> beta-Alanine [periplasm]
   Genes: ECNA114_0261 or ECNA114_1015 or ECNA114_1539 or ECNA114_2308

48. Biotin transport via diffusion (extracellular to periplasm)
   Biotin [extracellular] <-> Biotin [periplasm]
   Genes: ECNA114_2308 or ECNA114_1539 or ECNA114_0261 or ECNA114_1015

49. Butanesulfonate transport via diffusion (extracellular to periplasm)
   butanesulfonate [extracellular] <-> butanesulfonate [periplasm]
   Genes: ECNA114_0261 or ECNA114_1015 or ECNA114_1539 or ECNA114_2308

50. Butyrate transport via diffusion (extracellular to periplasm)
   Butyrate (n-C4:0) [extracellular] <-> Butyrate (n-C4:0) [periplasm]
   Genes: ECNA114_0261 or ECNA114_1015 or ECNA114_1539 or ECNA114_2308

51. Calcium (Ca+2) transport via diffusion (extracellular to periplasm), EC 3.6.3.8
   Calcium [extracellular] <-> Calcium [periplasm]
   Genes: ECNA114_0261 or ECNA114_1015 or ECNA114_1539 or ECNA114_2308

52. Cadmium (Cd+2) transport via diffusion (extracellular to periplasm)
   Cadmium [extracellular] <-> Cadmium [periplasm]
   Genes: ECNA114_0261 or ECNA114_1015 or ECNA114_1539 or ECNA114_2308

53. L-Cysteinylglycine transport via diffusion (extracellular to periplasm)
   Cys-Gly [extracellular] <-> Cys-Gly [periplasm]
   Genes: ECNA114_0261 or ECNA114_1015 or ECNA114_1539 or ECNA114_2308

54. Choline transport via diffusion (extracellular to periplasm)
   Choline [extracellular] <-> Choline [periplasm]
   Genes: ECNA114_0261 or ECNA114_1015 or ECNA114_1539 or ECNA114_2308

55. Chitobiose transport via diffusion (extracellular to periplasm)
   N,N'-diacetylchitobiose [extracellular] <-> N,N'-diacetylchitobiose [periplasm]
   Genes: ECNA114_2308 or ECNA114_1015 or ECNA114_1539 or ECNA114_0261

56. Citrate transport via diffusion (extracellular to periplasm)
   Citrate [extracellular] <-> Citrate [periplasm]
   Genes: ECNA114_0261 or ECNA114_1015 or ECNA114_1539 or ECNA114_2308

57. Chloride (Cl-1) transport via diffusion (extracellular to periplasm)
   Chloride [extracellular] <-> Chloride [periplasm]
   Genes: ECNA114_0261 or ECNA114_1015 or ECNA114_1539 or ECNA114_2308

58. CMP transport via diffusion (extracellular to periplasm)
   CMP [extracellular] <-> CMP [periplasm]
   Genes: ECNA114_0261 or ECNA114_1015 or ECNA114_1539 or ECNA114_2308

59. Chloramphenicol transport via diffusion (extracellular to periplasm)
   Chloramphenicol [extracellular] <-> Chloramphenicol [periplasm]
   Genes: ECNA114_1539 or ECNA114_2308 or ECNA114_1015 or ECNA114_0261

60. CO2 transport via diffusion (extracellular to periplasm)
   CO2 [extracellular] <-> CO2 [periplasm]
   Genes: ECNA114_0261 or ECNA114_1015 or ECNA114_1539 or ECNA114_2308

61. Cobalt (Co+2) transport via diffusion (extracellular to periplasm)
   Co2+ [extracellular] <-> Co2+ [periplasm]
   Genes: ECNA114_0261 or ECNA114_1015 or ECNA114_1539 or ECNA114_2308

62. D-carnitine transport via diffusion (extracellular to periplasm)
   D-Carnitine [extracellular] <-> D-Carnitine [periplasm]
   Genes: ECNA114_1539 or ECNA114_2308 or ECNA114_1015 or ECNA114_0261

63. L-carnitine transport via diffusion (extracellular to periplasm)
   L-Carnitine [extracellular] <-> L-Carnitine [periplasm]
   Genes: ECNA114_0261 or ECNA114_1015 or ECNA114_1539 or ECNA114_2308

64. Cytosine transport via diffusion (extracellular to periplasm)
   Cytosine [extracellular] <-> Cytosine [periplasm]
   Genes: ECNA114_0261 or ECNA114_1015 or ECNA114_1539 or ECNA114_2308

65. Copper (Cu+2) transport via diffusion (extracellular to periplasm)
   Cu2+ [extracellular] <-> Cu2+ [periplasm]
   Genes: ECNA114_2308 or ECNA114_0261 or ECNA114_1015 or ECNA114_1539

66. Copper (Cu+1) transport via diffusion (extracellular to periplasm)
   Cu+ [extracellular] <-> Cu+ [periplasm]
   Genes: ECNA114_0261 or ECNA114_1015 or ECNA114_1539 or ECNA114_2308

67. Cyanide transport via diffusion (extracellular to periplasm)
   Hydrogen cyanide [extracellular] <-> Hydrogen cyanide [periplasm]
   Genes: ECNA114_0261 or ECNA114_1015 or ECNA114_1539 or ECNA114_2308

68. Cyanate transport via diffusion (extracellular to periplasm)
   Cyanate [extracellular] <-> Cyanate [periplasm]
   Genes: ECNA114_0261 or ECNA114_1015 or ECNA114_1539 or ECNA114_2308

69. D-cysteine transport via diffusion (extracellular to periplasm)
   D-Cysteine [extracellular] <-> D-Cysteine [periplasm]
   Genes: ECNA114_0261 or ECNA114_1015 or ECNA114_1539 or ECNA114_2308

70. L-cysteine transport via diffusion (extracellular to periplasm)
   L-Cysteine [extracellular] <-> L-Cysteine [periplasm]
   Genes: ECNA114_0261 or ECNA114_1015 or ECNA114_1539 or ECNA114_2308

71. Cytidine transport via diffusion (extracellular to periplasm)
   Cytidine [extracellular] <-> Cytidine [periplasm]
   Genes: ECNA114_0261 or ECNA114_1015 or ECNA114_1539 or ECNA114_2308

72. D-LACtex
   D-Lactate [extracellular] <-> D-Lactate [periplasm]
   Genes: ECNA114_0261 or ECNA114_1015 or ECNA114_1539 or ECNA114_2308

73. D-Alanine transport via diffusion (extracellular to periplasm)
   D-Alanine [extracellular] <-> D-Alanine [periplasm]
   Genes: ECNA114_0261 or ECNA114_1015 or ECNA114_1539 or ECNA114_2308

74. DAMP transport via diffusion (extracellular to periplasm)
   dAMP [extracellular] <-> dAMP [periplasm]
   Genes: ECNA114_0261 or ECNA114_1015 or ECNA114_1539 or ECNA114_2308

75. 1,5-Diaminopentane transport via diffusion (extracellular to periplasm)
   1,5-Diaminopentane [extracellular] <-> 1,5-Diaminopentane [periplasm]
   Genes: ECNA114_0261 or ECNA114_1015 or ECNA114_1539 or ECNA114_2308

76. Decanoate transport via diffusion (extracellular to periplasm)
   Decanoate (n-C10:0) [extracellular] <-> Decanoate (n-C10:0) [periplasm]
   Genes: ECNA114_0261 or ECNA114_1015 or ECNA114_1539 or ECNA114_2308

77. DCMP transport via diffusion (extracellular to periplasm)
   dCMP [extracellular] <-> dCMP [periplasm]
   Genes: ECNA114_0261 or ECNA114_1015 or ECNA114_1539 or ECNA114_2308

78. 2-dehydro-3-deoxy-D-gluconate transport via diffusion (extracellular to periplasm)
   2-Dehydro-3-deoxy-D-gluconate [extracellular] <-> 2-Dehydro-3-deoxy-D-gluconate [periplasm]
   Genes: ECNA114_1015 or ECNA114_1539 or ECNA114_2308 or ECNA114_0261

79. DGMP transport via diffusion (extracellular to periplasm)
   dGMP [extracellular] <-> dGMP [periplasm]
   Genes: ECNA114_0261 or ECNA114_1015 or ECNA114_1539 or ECNA114_2308

80. Deoxyguanosine transport via diffusion (extracellular to periplasm)
   Deoxyguanosine [extracellular] <-> Deoxyguanosine [periplasm]
   Genes: ECNA114_0261 or ECNA114_1015 or ECNA114_1539 or ECNA114_2308

81. Dihydroxyacetone transport via diffusion (extracellular to periplasm)
   Dihydroxyacetone [extracellular] <-> Dihydroxyacetone [periplasm]
   Genes: ECNA114_0261 or ECNA114_1015 or ECNA114_1539 or ECNA114_2308

82. DIMP transport via diffusion (extracellular to periplasm)
   dIMP [extracellular] <-> dIMP [periplasm]
   Genes: ECNA114_0261 or ECNA114_1015 or ECNA114_1539 or ECNA114_2308

83. Deoxyinosine transport via diffusion (extracellular to periplasm)
   Deoxyinosine [extracellular] <-> Deoxyinosine [periplasm]
   Genes: ECNA114_0261 or ECNA114_1015 or ECNA114_1539 or ECNA114_2308

84. Dimethyl sulfoxide transport via diffusion (extracellular to periplasm)
   Dimethyl sulfoxide [extracellular] <-> Dimethyl sulfoxide [periplasm]
   Genes: ECNA114_0261 or ECNA114_1015 or ECNA114_1539 or ECNA114_2308

85. Dimethyl sulfide transport via diffusion (extracellular to periplasm)
   Dimethyl sulfide [extracellular] <-> Dimethyl sulfide [periplasm]
   Genes: ECNA114_0261 or ECNA114_1015 or ECNA114_1539 or ECNA114_2308

86. Dopamine transport via diffusion (extracellular to periplasm)
   Dopamine [extracellular] <-> Dopamine [periplasm]
   Genes: ECNA114_0261 or ECNA114_1015 or ECNA114_1539 or ECNA114_2308

87. Doxorubicin transport via diffusion (extracellular to periplasm)
   doxorubicin [extracellular] <-> doxorubicin [periplasm]
   Genes: ECNA114_1539 or ECNA114_2308 or ECNA114_1015 or ECNA114_0261

88. D-serine transport via diffusion (extracellular to periplasm)
   D-Serine [extracellular] <-> D-Serine [periplasm]
   Genes: ECNA114_0261 or ECNA114_1015 or ECNA114_1539 or ECNA114_2308

89. DTMP transport via diffusion (extracellular to periplasm)
   dTMP [extracellular] <-> dTMP [periplasm]
   Genes: ECNA114_0261 or ECNA114_1015 or ECNA114_1539 or ECNA114_2308

90. DUMP transport via diffusion (extracellular to periplasm)
   dUMP [extracellular] <-> dUMP [periplasm]
   Genes: ECNA114_0261 or ECNA114_1015 or ECNA114_1539 or ECNA114_2308

91. Ethanolamine transport via diffusion (extracellular)
   Ethanolamine [extracellular] <-> Ethanolamine [periplasm]
   Genes: ECNA114_0261 or ECNA114_1015 or ECNA114_1539 or ECNA114_2308

92. Ethanesulfonate transport via diffusion (extracellular to periplasm)
   ethanesulfonate [extracellular] <-> ethanesulfonate [periplasm]
   Genes: ECNA114_0261 or ECNA114_1015 or ECNA114_1539 or ECNA114_2308

93. Ethanol transport via diffusion (extracellular to periplasm)
   Ethanol [extracellular] <-> Ethanol [periplasm]
   Genes: ECNA114_0261 or ECNA114_1015 or ECNA114_1539 or ECNA114_2308

94. Fructose 6-phosphate transport via diffusion (extracellular to periplasm)
   D-Fructose 6-phosphate [extracellular] <-> D-Fructose 6-phosphate [periplasm]
   Genes: ECNA114_0261 or ECNA114_1015 or ECNA114_1539 or ECNA114_2308

95. Formaldehyde transport via diffusion (extracellular to periplasm)
   Formaldehyde [extracellular] <-> Formaldehyde [periplasm]
   Genes: ECNA114_0261 or ECNA114_1015 or ECNA114_1539 or ECNA114_2308

96. Iron (II) transport via diffusion (extracellular to periplasm)
   Fe2+ [extracellular] <-> Fe2+ [periplasm]
   Genes: ECNA114_0261 or ECNA114_1015 or ECNA114_1539 or ECNA114_2308

97. Iron (III) transport via diffusion (extracellular to periplasm)
   Fe3+ [extracellular] <-> Fe3+ [periplasm]
   Genes: ECNA114_0261 or ECNA114_1015 or ECNA114_1539 or ECNA114_2308

98. Formate transport via diffusion (extracellular to periplasm)
   Formate [extracellular] <-> Formate [periplasm]
   Genes: ECNA114_0261 or ECNA114_1015 or ECNA114_1539 or ECNA114_2308

99. Fructoselysine transporter via diffusion (extracellular)
   fructoselysine [extracellular] <-> fructoselysine [periplasm]
   Genes: ECNA114_0261 or ECNA114_1015 or ECNA114_1539 or ECNA114_2308

100. D-fructuronate transport via diffusion (extracellular)
   D-Fructuronate [extracellular] <-> D-Fructuronate [periplasm]
   Genes: ECNA114_0261 or ECNA114_1015 or ECNA114_1539 or ECNA114_2308

101. D-fructose transport via diffusion (extracellular to periplasm)
   D-Fructose [extracellular] <-> D-Fructose [periplasm]
   Genes: ECNA114_0261 or ECNA114_1015 or ECNA114_1539 or ECNA114_2308

102. L-fucose transport via diffusion (extracellular to periplasm)
   L-Fucose [extracellular] <-> L-Fucose [periplasm]
   Genes: ECNA114_0261 or ECNA114_1015 or ECNA114_1539 or ECNA114_2308

103. Fumarate transport via diffusion (extracellular to periplasm)
   Fumarate [extracellular] <-> Fumarate [periplasm]
   Genes: ECNA114_0261 or ECNA114_1015 or ECNA114_1539 or ECNA114_2308

104. Fusidic acid transport via diffusion (extracellular to periplasm)
   fusidic acid [extracellular] <-> fusidic acid [periplasm]
   Genes: ECNA114_1539 or ECNA114_2308 or ECNA114_1015 or ECNA114_0261

105. D-glucose 1-phosphate transport via diffusion
   D-Glucose 1-phosphate [extracellular] <-> D-Glucose 1-phosphate [periplasm]
   Genes: ECNA114_0261 or ECNA114_1015 or ECNA114_1539 or ECNA114_2308

106. Glycero-3-phosphocholine transport via diffusion (extracellular to periplasm)
   sn-Glycero-3-phosphocholine [extracellular] <-> sn-Glycero-3-phosphocholine [periplasm]
   Genes: ECNA114_0261 or ECNA114_1015 or ECNA114_1539 or ECNA114_2308

107. Glycero-3-phosphoethanolamine transport via diffusion (extracellular to periplasm)
   sn-Glycero-3-phosphoethanolamine [extracellular] <-> sn-Glycero-3-phosphoethanolamine [periplasm]
   Genes: ECNA114_1015 or ECNA114_1539 or ECNA114_2308 or ECNA114_0261

108. Glycerophoglycerol transport via diffusion (extracellular to periplasm)
   Glycerophosphoglycerol [extracellular] <-> Glycerophosphoglycerol [periplasm]
   Genes: ECNA114_0261 or ECNA114_1015 or ECNA114_1539 or ECNA114_2308

109. Glycero-3-phospho-1-inositol transport via diffusion (extracellular to periplasm)
   sn-Glycero-3-phospho-1-inositol [extracellular] <-> sn-Glycero-3-phospho-1-inositol [periplasm]
   Genes: ECNA114_0261 or ECNA114_1015 or ECNA114_1539 or ECNA114_2308

110. Glycerophosphserine transport via diffusion (extracellular to periplasm)
   Glycerophosphoserine [extracellular] <-> Glycerophosphoserine [periplasm]
   Genes: ECNA114_0261 or ECNA114_1015 or ECNA114_1539 or ECNA114_2308

111. Glucose 6-phosphate transport via diffusion (extracellular to periplasm)
   D-Glucose 6-phosphate [extracellular] <-> D-Glucose 6-phosphate [periplasm]
   Genes: ECNA114_0261 or ECNA114_1015 or ECNA114_1539 or ECNA114_2308

112. D-galactose 1-phosphate transport via diffusion (extracellular to periplasm)
   alpha-D-Galactose 1-phosphate [extracellular] <-> alpha-D-Galactose 1-phosphate [periplasm]
   Genes: ECNA114_0261 or ECNA114_1015 or ECNA114_1539 or ECNA114_2308

113. Beta D-galactose transport via diffusion (extracellular to periplasm)
   beta D-Galactose [extracellular] <-> beta D-Galactose [periplasm]
   Genes: ECNA114_0261 or ECNA114_1015 or ECNA114_1539 or ECNA114_2308

114. L-galactonate transport via diffusion (extracellular to periplasm)
   L-Galactonate [extracellular] <-> L-Galactonate [periplasm]
   Genes: ECNA114_2308 or ECNA114_1539 or ECNA114_1015 or ECNA114_0261

115. D-galactonate transport via diffusion (extracellular to periplasm)
   D-Galactonate [extracellular] <-> D-Galactonate [periplasm]
   Genes: ECNA114_0261 or ECNA114_1015 or ECNA114_1539 or ECNA114_2308

116. D-galactarte transport via diffusion (extracellular to periplasm)
   D-Galactarate [extracellular] <-> D-Galactarate [periplasm]
   Genes: ECNA114_0261 or ECNA114_1015 or ECNA114_1539 or ECNA114_2308

117. Galactitol transport via diffusion (extracellular to periplasm)
   Galactitol [extracellular] <-> Galactitol [periplasm]
   Genes: ECNA114_0261 or ECNA114_1015 or ECNA114_1539 or ECNA114_2308

118. D-galacturonate transport via diffusion (extracellular to periplasm)
   D-Galacturonate [extracellular] <-> D-Galacturonate [periplasm]
   Genes: ECNA114_0261 or ECNA114_1015 or ECNA114_1539 or ECNA114_2308

119. D-galactose transport via diffusion (extracellular to periplasm)
   D-Galactose [extracellular] <-> D-Galactose [periplasm]
   Genes: ECNA114_0261 or ECNA114_1015 or ECNA114_1539 or ECNA114_2308

120. D-glucosamine 6-phosphate transport via diffusion (extracellular to periplasm)
   D-Glucosamine 6-phosphate [extracellular] <-> D-Glucosamine 6-phosphate [periplasm]
   Genes: ECNA114_0261 or ECNA114_1015 or ECNA114_1539 or ECNA114_2308

121. D-glucosamine transport via diffusion (extracellular to periplasm)
   D-Glucosamine [extracellular] <-> D-Glucosamine [periplasm]
   Genes: ECNA114_0261 or ECNA114_1015 or ECNA114_1539 or ECNA114_2308

122. Gamma-butyrobetaine transport via diffusion (extracellular to periplasm)
   gamma-butyrobetaine [extracellular] <-> gamma-butyrobetaine [periplasm]
   Genes: ECNA114_0261 or ECNA114_1015 or ECNA114_1539 or ECNA114_2308

123. GDP transport via diffusion (extracellular to periplasm)
   GDP [extracellular] <-> GDP [periplasm]
   Genes: ECNA114_1539 or ECNA114_2308 or ECNA114_1015 or ECNA114_0261

124. D-gluconate transport via diffusion (extracellular to periplasm)
   D-Gluconate [extracellular] <-> D-Gluconate [periplasm]
   Genes: ECNA114_0261 or ECNA114_1015 or ECNA114_1539 or ECNA114_2308

125. D-glucarate transport via diffusion (extracellular to periplasm)
   D-Glucarate [extracellular] <-> D-Glucarate [periplasm]
   Genes: ECNA114_0261 or ECNA114_1015 or ECNA114_1539 or ECNA114_2308

126. D-glucuronate 1-phosphate transport via diffusion (extracellular to periplasm)
   D-Glucuronate 1-phosphate [extracellular] <-> D-Glucuronate 1-phosphate [periplasm]
   Genes: ECNA114_0261 or ECNA114_1015 or ECNA114_1539 or ECNA114_2308

127. D-glucuronat transport via diffusion (extracellular to periplasm)
   D-Glucuronate [extracellular] <-> D-Glucuronate [periplasm]
   Genes: ECNA114_0261 or ECNA114_1015 or ECNA114_1539 or ECNA114_2308

128. Glucose transport via diffusion (extracellular to periplasm)
   D-Glucose [extracellular] <-> D-Glucose [periplasm]
   Genes: ECNA114_0261 or ECNA114_1015 or ECNA114_1539 or ECNA114_2308

129. L-glutamine transport via diffusion (extracellular to periplasm)
   L-Glutamine [extracellular] <-> L-Glutamine [periplasm]
   Genes: ECNA114_0261 or ECNA114_1015 or ECNA114_1539 or ECNA114_2308

130. L-glutamate transport via diffusion (extracellular to periplasm)
   L-Glutamate [extracellular] <-> L-Glutamate [periplasm]
   Genes: ECNA114_0261 or ECNA114_1015 or ECNA114_1539 or ECNA114_2308

131. Glyceraldehyde transport via diffusion (extracellular to periplasm)
   D-Glyceraldehyde [extracellular] <-> D-Glyceraldehyde [periplasm]
   Genes: ECNA114_0261 or ECNA114_1015 or ECNA114_1539 or ECNA114_2308

132. Glycine betaine transport via diffusion (extracellular to periplasm)
   Glycine betaine [extracellular] <-> Glycine betaine [periplasm]
   Genes: ECNA114_0261 or ECNA114_1015 or ECNA114_1539 or ECNA114_2308

133. Glycerol-2-phosphate transport via diffusion (extracellular to periplasm)
   Glycerol 2-phosphate [extracellular] <-> Glycerol 2-phosphate [periplasm]
   Genes: ECNA114_2308 or ECNA114_0261 or ECNA114_1015 or ECNA114_1539

134. Glycerol-3-phosphate transport via diffusion (extracellular to periplasm)
   Glycerol 3-phosphate [extracellular] <-> Glycerol 3-phosphate [periplasm]
   Genes: ECNA114_0261 or ECNA114_1015 or ECNA114_1539 or ECNA114_2308